One subsystem of AGORA 1.03 Bacteroides eggerthii 1_2_48FAA, a genome-scale metabolic model of Bacteroides eggerthii 1_2_48FAA: 7 reactions and 6 genes.

reaction | equation | compartment | EC | gene rule | PMID
L,L-diaminopimelate aminotransferase | LL-2,6-Diaminoheptanedioate + 2-Oxoglutarate ⇌ L-glutamate(1-) + H2O + H+ + 2,3,4,5-Tetrahydrodipicolinate | cytosol | - | 665953.3.peg.3688 | -
6-Amino-2-oxohexanoate cyclation | 6-amino-2-oxohexanoic acid ⇌ 1-piperideine-2-carboxylate + H2O | cytosol | - | - | -
diaminopimelate epimerase | LL-2,6-Diaminoheptanedioate ⇌ meso-2,6-Diaminoheptanedioate | cytosol | 5.1.1.7 | 665953.3.peg.3689 | -
diaminopimelate decarboxylase | meso-2,6-Diaminoheptanedioate + H+ → CO2 + L-lysinium(1+) | cytosol | 4.1.1.20 | 665953.3.peg.2995 | -
dihydrodipicolinate synthase | L-Aspartate 4-semialdehyde + pyruvate → 2,3-Dihydrodipicolinate + 2 H2O + H+ | cytosol | - | 665953.3.peg.1092 or 665953.3.peg.3438 | -
dihydrodipicolinate reductase (NADPH) | 2,3-Dihydrodipicolinate + H+ + NADPH → NADP+ + 2,3,4,5-Tetrahydrodipicolinate | cytosol | 1.3.1.26 | 665953.3.peg.931 | -
L-2-Amino-6-oxopimelate conversion to 2,3,4,5-Tetrahydrodipicolinate (spontaneous) | L-2-Amino-6-oxopimelate → H2O + H+ + 2,3,4,5-Tetrahydrodipicolinate | cytosol | - | - | -

Subsystem: Lysine metabolism